formate assimilation into 5,10-methylenetetrahydrofolate in Diaphorobacter nitroreducens
Subsystem of Diaphorobacter-nitroreducens (paromita98/RECONSTRUCTION-OF-GENOME-SCALE-METABOLIC-MODEL), a genome-scale metabolic model of Diaphorobacter nitroreducens. It holds 3 reactions and 1 gene.

1. Formate:tetrahydrofolate ligase (ADP-forming) (rxn00690_c0), EC 6.3.4.3
   ATP + Formate + Tetrahydrofolate => Phosphate + ADP + 10-Formyltetrahydrofolate  (cytosol)

2. 5,10-Methenyltetrahydrofolate 5-hydrolase(decyclizing) (rxn01211_c0), EC 3.5.4.9
   H2O + 5-10-Methenyltetrahydrofolate <=> H+ + 10-Formyltetrahydrofolate  (cytosol)
   Genes: NZ_CP016278_1_1295448_1296290

3. 5,10-methylenetetrahydrofolate:NADP+ oxidoreductase (rxn00907_c0), EC 1.5.1.5
   NADP + 5-10-Methylenetetrahydrofolate <=> NADPH + 5-10-Methenyltetrahydrofolate  (cytosol)
   Genes: NZ_CP016278_1_1295448_1296290